A KEGG organism pathway
Organism: Gulosibacter molinativorax (Prokaryotes > Bacteria > Actinomycetota > Gulosibacter)
The steps and any description are KEGG's general ones. This genome's genes are matched to them by orthology.

Reaction sequence 1:
Step 1: ADP => dADP. dADP + Thioredoxin disulfide + H2O <=> Thioredoxin + ADP (R02017, EC 1.17.4.1). Catalysed by ribonucleoside-diphosphate reductase alpha chain: nrdE (GMOLON4_1635), nrdE2 (GMOLON4_948); ribonucleoside-diphosphate reductase beta chain: nrdF (GMOLON4_1634), nrdF (GMOLON4_949).
Step 2: dADP <=> dATP. ATP + dADP <=> ADP + dATP (R01137, EC 2.7.4.6). Catalysed by nucleoside-diphosphate kinase: ndk (GMOLON4_242).
Step 3: New starting compound: GDP => dGDP. dGDP + Thioredoxin disulfide + H2O <=> GDP + Thioredoxin (R02019, EC 1.17.4.1). Catalysed by ribonucleoside-diphosphate reductase alpha chain: nrdE, nrdE2; ribonucleoside-diphosphate reductase beta chain: nrdF.
Step 4: dGDP <=> dGTP. ATP + dGDP <=> ADP + dGTP (R01857, EC 2.7.4.6). Catalysed by nucleoside-diphosphate kinase: ndk.
Step 5: New starting compound: CDP => dCDP. dCDP + Thioredoxin disulfide + H2O <=> Thioredoxin + CDP (R02024, EC 1.17.4.1). Catalysed by ribonucleoside-diphosphate reductase alpha chain: nrdE, nrdE2; ribonucleoside-diphosphate reductase beta chain: nrdF.
Step 6: dCDP <=> dCTP. ATP + dCDP <=> ADP + dCTP (R02326, EC 2.7.4.6). Catalysed by nucleoside-diphosphate kinase: ndk.
Step 7: New starting compound: UDP <=> dUDP. dUDP + Thioredoxin disulfide + H2O <=> Thioredoxin + UDP (R02018, EC 1.17.4.1). Catalysed by ribonucleoside-diphosphate reductase alpha chain: nrdE, nrdE2; ribonucleoside-diphosphate reductase beta chain: nrdF.
Step 8: dUDP <=> dUTP. ATP + dUDP <=> ADP + dUTP (R02331, EC 2.7.4.6). Catalysed by nucleoside-diphosphate kinase: ndk.

Reaction sequence 2:
Step 1: UDP <=> dUDP. Reaction R02018 (nrdE, nrdE2, nrdF), as in step 7 of reaction sequence 1.
Step 2: dUDP <=> dUTP. Reaction R02331 (ndk), as in step 8 of reaction sequence 1.
Step 3: dUTP => dUMP. dUTP + H2O <=> dUMP + Diphosphate (R02100, EC 3.6.1.23). Catalysed by dUTP diphosphatase: dut (GMOLON4_645).
Step 4: dUMP => dTMP. 5,10-Methylenetetrahydrofolate + dUMP + NADPH + H+ <=> Tetrahydrofolate + dTMP + NADP+ (R06613, EC 2.1.1.148). Catalysed by thymidylate synthase (FAD): thyX (GMOLON4_1085).
Step 5: dTMP => dTDP. ATP + dTMP <=> ADP + dTDP (R02094, EC 2.7.4.9). Catalysed by dTMP kinase: tmk (GMOLON4_2870).
Step 6: dTDP <=> dTTP. ATP + dTDP <=> ADP + dTTP (R02093, EC 2.7.4.6). Catalysed by nucleoside-diphosphate kinase: ndk.

Reaction sequence 3:
Step 1: IMP => Xanthosine 5'-phosphate. IMP + NAD+ + H2O <=> Xanthosine 5'-phosphate + NADH + H+ (R01130, EC 1.1.1.205). Catalysed by IMP dehydrogenase: guaB (GMOLON4_3117), guaC (GMOLON4_3122).
Step 2: Xanthosine 5'-phosphate => GMP. ATP + Xanthosine 5'-phosphate + Ammonia <=> AMP + Diphosphate + GMP (R01230, EC 6.3.5.2). Catalysed by GMP synthase (glutamine-hydrolysing): guaA (GMOLON4_3127). Alternatively: ATP + Xanthosine 5'-phosphate + L-Glutamine + H2O <=> AMP + Diphosphate + GMP + L-Glutamate (R01231, EC 6.3.5.2). Catalysed by GMP synthase (glutamine-hydrolysing): guaA.
Step 3: GMP <=> GDP. ATP + GMP <=> ADP + GDP (R00332, EC 2.7.4.8). Catalysed by guanylate kinase: gmkA (GMOLON4_717).
Step 4: GDP <=> GTP. ATP + GDP <=> ADP + GTP (R00330, EC 2.7.4.6). Catalysed by nucleoside-diphosphate kinase: ndk.

Reaction sequence 4:
Step 1: UMP <=> UDP. ATP + UMP <=> ADP + UDP (R00158, EC 2.7.4.22). Catalysed by uridylate kinase: pyrH (GMOLON4_27).
Step 2: UDP <=> UTP. ATP + UDP <=> ADP + UTP (R00156, EC 2.7.4.6). Catalysed by nucleoside-diphosphate kinase: ndk.
Step 3: UTP => CTP. ATP + UTP + Ammonia <=> ADP + Orthophosphate + CTP (R00571, EC 6.3.4.2). Catalysed by CTP synthase: pyrG (GMOLON4_382). Alternatively: ATP + UTP + L-Glutamine + H2O <=> ADP + Orthophosphate + CTP + L-Glutamate (R00573, EC 6.3.4.2). Catalysed by CTP synthase: pyrG.
Step 4: CTP <=> CDP. ATP + CDP <=> ADP + CTP (R00570, EC 2.7.4.6). Catalysed by nucleoside-diphosphate kinase: ndk.

Reaction sequence 5:
Step 1: IMP => N6-(1,2-Dicarboxyethyl)-AMP. GTP + IMP + L-Aspartate <=> GDP + Orthophosphate + N6-(1,2-Dicarboxyethyl)-AMP (R01135, EC 6.3.4.4). Catalysed by adenylosuccinate synthase: purA (GMOLON4_2319).
Step 2: N6-(1,2-Dicarboxyethyl)-AMP => AMP. N6-(1,2-Dicarboxyethyl)-AMP <=> Fumarate + AMP (R01083, EC 4.3.2.2). Catalysed by adenylosuccinate lyase: purB (GMOLON4_2471).
Step 3: AMP <=> ADP. ATP + AMP <=> 2 ADP (R00127, EC 2.7.4.3). Catalysed by adenylate kinase: adk (GMOLON4_3042).
Step 4: ADP <=> ATP. ATP + NDP <=> ADP + Nucleoside triphosphate (R00331, EC 2.7.4.6). Catalysed by nucleoside-diphosphate kinase: ndk.

Reaction sequence 6 (genes listed for only part of it):
Step 1: AMP => IMP. Reaction R00181. No gene is listed for this step.
Step 2: IMP => Inosine. IMP + H2O <=> Inosine + Orthophosphate (R01126, EC 3.1.3.5). Catalysed by 5'-nucleotidase: nagD (GMOLON4_1841).
Step 3: From the substrate of step 1: AMP => Adenosine. AMP + H2O <=> Adenosine + Orthophosphate (R00183, EC 3.1.3.5). Catalysed by 5'-nucleotidase: nagD.
Step 4: Adenosine => Inosine. Adenosine + H2O <=> Inosine + Ammonia (R01560, EC 3.5.4.4). Catalysed by adenosine deaminase: add (GMOLON4_2919).
Step 5: Inosine <=> Hypoxanthine. Inosine + Orthophosphate <=> Hypoxanthine + alpha-D-Ribose 1-phosphate (R01863, EC 2.4.2.1). Catalysed by purine-nucleoside phosphorylase: deoD (GMOLON4_2922).
Step 6: Hypoxanthine => Xanthine. Reaction R01768 or R01769. No gene is listed for this step.
Step 7: Xanthine => Urate. Reaction R02103 or R02107. No gene is listed for this step.

Reaction sequence 7 (genes listed for only part of it):
Step 1: GMP => Guanosine. GMP + H2O <=> Guanosine + Orthophosphate (R01227, EC 3.1.3.5). Catalysed by 5'-nucleotidase: nagD.
Step 2: Guanosine <=> Guanine. Guanosine + Orthophosphate <=> Guanine + alpha-D-Ribose 1-phosphate (R02147, EC 2.4.2.1). Catalysed by purine-nucleoside phosphorylase: deoD.
Step 3: Guanine => Xanthine. Reaction R01676. No gene is listed for this step.
Step 4: Xanthine => Urate. Reaction R02103 or R02107. No gene is listed for this step.

Further reactions:
- Adenine <=> AMP. AMP + Diphosphate <=> Adenine + 5-Phospho-alpha-D-ribose 1-diphosphate (R00190, EC 2.4.2.7). Catalysed by adenine phosphoribosyltransferase: apt (GMOLON4_1016).
- Hypoxanthine => IMP. IMP + Diphosphate <=> Hypoxanthine + 5-Phospho-alpha-D-ribose 1-diphosphate (R01132, EC 2.4.2.8). Catalysed by hypoxanthine phosphoribosyltransferase: hptA (GMOLON4_2079).
- GMP => IMP. IMP + Ammonia + NADP+ <=> GMP + NADPH + H+ (R01134, EC 1.7.1.7). Catalysed by GMP reductase: guaB (GMOLON4_1175).
- dGTP => Deoxyguanosine. dGTP + H2O <=> Deoxyguanosine + Triphosphate (R01856, EC 3.1.5.1). Catalysed by dGTPase: dgt (GMOLON4_1065).
- dGMP => Deoxyguanosine. dGMP + H2O <=> Deoxyguanosine + Orthophosphate (R01968, EC 3.1.3.5). Catalysed by 5'-nucleotidase: nagD.
- Deoxyguanosine <=> Guanine. Deoxyguanosine + Orthophosphate <=> Guanine + 2-Deoxy-D-ribose 1-phosphate (R01969, EC 2.4.2.1). Catalysed by purine-nucleoside phosphorylase: deoD.
- Guanine => GMP. GMP + Diphosphate <=> Guanine + 5-Phospho-alpha-D-ribose 1-diphosphate (R01229, EC 2.4.2.8). Catalysed by hypoxanthine phosphoribosyltransferase: hptA.
- dGMP <=> dGDP. ATP + dGMP <=> ADP + dGDP (R02090, EC 2.7.4.8). Catalysed by guanylate kinase: gmkA.
- Uracil => UMP. UMP + Diphosphate <=> Uracil + 5-Phospho-alpha-D-ribose 1-diphosphate (R00966, EC 2.4.2.9). Catalysed by uracil phosphoribosyltransferase: upp (GMOLON4_2697); pyrimidine operon attenuation protein / uracil phosphoribosyltransferase: pyrR (GMOLON4_710).
- UMP => Uridine. UMP + H2O <=> Uridine + Orthophosphate (R00963, EC 3.1.3.5). Catalysed by 5'-nucleotidase: nagD.
- Uridine => UMP. ATP + Uridine <=> ADP + UMP (R00964, EC 2.7.1.48). Catalysed by uridine kinase: udk (GMOLON4_2845).
- Uridine => UMP. GTP + Uridine <=> GDP + UMP (R00968, EC 2.7.1.48). Catalysed by uridine kinase: udk.
- CMP => Cytidine. CMP + H2O <=> Cytidine + Orthophosphate (R00511, EC 3.1.3.5). Catalysed by 5'-nucleotidase: nagD.
- Cytidine => CMP. ATP + Cytidine <=> ADP + CMP (R00513, EC 2.7.1.48). Catalysed by uridine kinase: udk.
- CMP <=> CDP. ATP + CMP <=> ADP + CDP (R00512, EC 2.7.4.25). Catalysed by CMP/dCMP kinase: cmk (GMOLON4_392).
- Cytidine => CMP. GTP + Cytidine <=> GDP + CMP (R00517, EC 2.7.1.48). Catalysed by uridine kinase: udk.
- Cytidine => Uridine. Cytidine + H2O <=> Uridine + Ammonia (R01878, EC 3.5.4.5). Catalysed by cytidine deaminase: cdd (GMOLON4_2917).
- dUMP => dUDP. ATP + dUMP <=> ADP + dUDP (R02098, EC 2.7.4.9). Catalysed by dTMP kinase: tmk.
- dUMP => Deoxyuridine. dUMP + H2O <=> Deoxyuridine + Orthophosphate (R02102, EC 3.1.3.5). Catalysed by 5'-nucleotidase: nagD.
- Deoxyuridine => dUMP. ATP + Deoxyuridine <=> ADP + dUMP (R02099, EC 2.7.1.21). Catalysed by thymidine kinase: tdk (GMOLON4_2846).
- dCMP => Deoxycytidine. dCMP + H2O <=> Deoxycytidine + Orthophosphate (R01664, EC 3.1.3.5). Catalysed by 5'-nucleotidase: nagD.
- dCMP <=> dCDP. ATP + dCMP <=> ADP + dCDP (R01665, EC 2.7.4.25). Catalysed by CMP/dCMP kinase: cmk.
- Deoxycytidine => Deoxyuridine. Deoxycytidine + H2O <=> Deoxyuridine + Ammonia (R02485, EC 3.5.4.5). Catalysed by cytidine deaminase: cdd.
- dCTP => dUTP. dCTP + H2O <=> dUTP + Ammonia (R02325, EC 3.5.4.13). Catalysed by dCTP deaminase: dcd (GMOLON4_2521).
- dTMP => Thymidine. dTMP + H2O <=> Thymidine + Orthophosphate (R01569, EC 3.1.3.5). Catalysed by 5'-nucleotidase: nagD.
- Thymidine => dTMP. ATP + Thymidine <=> ADP + dTMP (R01567, EC 2.7.1.21). Catalysed by thymidine kinase: tdk.
- Thymidine <=> Thymine. Thymidine + Orthophosphate <=> Thymine + 2-Deoxy-D-ribose 1-phosphate (R01570, EC 2.4.2.4). Catalysed by thymidine phosphorylase: deoA (GMOLON4_2918).
- dTTP => dTMP. dTTP + H2O <=> dTMP + Diphosphate (R11323, EC 3.6.1.-). Catalysed by nucleoside triphosphate pyrophosphatase: maf (GMOLON4_2928).
- Adenosine <=> Adenine. Adenosine + Orthophosphate <=> Adenine + alpha-D-Ribose 1-phosphate (R01561, EC 2.4.2.1). Catalysed by purine-nucleoside phosphorylase: deoD.
- Xanthine => Xanthosine 5'-phosphate. Xanthosine 5'-phosphate + Diphosphate <=> Xanthine + 5-Phospho-alpha-D-ribose 1-diphosphate (R02142, EC 2.4.2.8). Catalysed by hypoxanthine phosphoribosyltransferase: hptA.
- Xanthosine 5'-phosphate => Xanthosine. Xanthosine 5'-phosphate + H2O <=> Xanthosine + Orthophosphate (R02719, EC 3.1.3.5). Catalysed by 5'-nucleotidase: nagD.
- Xanthosine <=> Xanthine. Xanthosine + Orthophosphate <=> Xanthine + alpha-D-Ribose 1-phosphate (R02297, EC 2.4.2.1). Catalysed by purine-nucleoside phosphorylase: deoD.
- UTP => UMP. UTP + H2O <=> UMP + Diphosphate (R00662, EC 3.6.1.-). Catalysed by nucleoside triphosphate pyrophosphatase: maf.
- CTP => CMP. CTP + H2O <=> CMP + Diphosphate (R00515, EC 3.6.1.-). Catalysed by nucleoside triphosphate pyrophosphatase: maf.
- XTP => Xanthosine 5'-phosphate. XTP + H2O <=> Xanthosine 5'-phosphate + Diphosphate (R02720, EC 3.6.1.66). Catalysed by XTP/dITP diphosphohydrolase: ntpA (GMOLON4_1228).
- dIDP <=> dITP. ATP + dIDP <=> ADP + dITP (R03530, EC 2.7.4.6). Catalysed by nucleoside-diphosphate kinase: ndk.
- dITP => 2'-Deoxyinosine 5'-phosphate. dITP + H2O <=> 2'-Deoxyinosine 5'-phosphate + Diphosphate (R03531, EC 3.6.1.66). Catalysed by XTP/dITP diphosphohydrolase: ntpA.
- 2'-Deoxyinosine 5'-phosphate => Deoxyinosine. 2'-Deoxyinosine 5'-phosphate + H2O <=> Deoxyinosine + Orthophosphate (R12958, EC 3.1.3.5). Catalysed by 5'-nucleotidase: nagD.
- Deoxyinosine <=> Hypoxanthine. Deoxyinosine + Orthophosphate <=> Hypoxanthine + 2-Deoxy-D-ribose 1-phosphate (R02748, EC 2.4.2.1). Catalysed by purine-nucleoside phosphorylase: deoD.
- IDP <=> ITP. ATP + IDP <=> ADP + ITP (R00722, EC 2.7.4.6). Catalysed by nucleoside-diphosphate kinase: ndk.
- dAMP <=> dADP. ATP + dAMP <=> ADP + dADP (R01547, EC 2.7.4.3). Catalysed by adenylate kinase: adk.
- dAMP => Deoxyadenosine. dAMP + H2O <=> Deoxyadenosine + Orthophosphate (R02088, EC 3.1.3.5). Catalysed by 5'-nucleotidase: nagD.
- Deoxyadenosine => Deoxyinosine. Deoxyadenosine + H2O <=> Deoxyinosine + Ammonia (R02556, EC 3.5.4.4). Catalysed by adenosine deaminase: add.
- Deoxyadenosine <=> Adenine. Deoxyadenosine + Orthophosphate <=> Adenine + 2-Deoxy-D-ribose 1-phosphate (R02557, EC 2.4.2.1). Catalysed by purine-nucleoside phosphorylase: deoD.

The pathway described above: Nucleotide metabolism - Gulosibacter molinativorax
KEGG pathway gmn01232
Class: Pathway map

Modules complete in this genome:
- Adenine ribonucleotide biosynthesis, IMP => ADP,ATP (M00049)
- Guanine ribonucleotide biosynthesis, IMP => GDP,GTP (M00050)
- Pyrimidine ribonucleotide biosynthesis, UMP => UDP/UTP,CDP/CTP (M00052)
- Deoxyribonucleotide biosynthesis, ADP/GDP/CDP/UDP => dATP/dGTP/dCTP/dUTP (M00053)
- Pyrimidine deoxyribonucleotide biosynthesis, UDP => dTTP (M00938)
